# O-Antigen nucleotide sugar biosynthesis - Exiguobacterium sp. Helios
KEGG pathway exh00541
Organism: Exiguobacterium sp. Helios (Prokaryotes > Bacteria > Bacilli > Exiguobacterium)
The steps and any description are KEGG's general ones. This genome's genes are matched to them by orthology.
Only part of this genome's gene assignments is listed here.
Class: Metabolism > Glycan biosynthesis and metabolism

Reactions
  CDP-glucose => CDP-4-dehydro-6-deoxy-D-glucose. CDP-glucose <=> CDP-4-dehydro-6-deoxy-D-glucose + H2O (R02426, EC 4.2.1.45). Catalysed by CDP-glucose 4,6-dehydratase: rfbG (HNY42_16045).
  UDP-2-acetamido-2,6-dideoxy-beta-L-talose <=> UDP-N-acetyl-beta-L-fucosamine (R10676, EC 5.1.3.28). Catalysed by UDP-N-acetyl-L-fucosamine synthase: wecB (HNY42_14835).
  UDP-N-acetyl-alpha-D-glucosamine <=> UDP-N-acetyl-D-mannosamine (R00420, EC 5.1.3.14). Catalysed by UDP-N-acetylglucosamine 2-epimerase (non-hydrolysing): wecB (HNY42_05615), wecB (HNY42_15115).
  D-Glucose 1-phosphate <=> UDP-glucose. UTP + D-Glucose 1-phosphate <=> Diphosphate + UDP-glucose (R00289, EC 2.7.7.9). Catalysed by UTP--glucose-1-phosphate uridylyltransferase: galU (HNY42_14710), galU (HNY42_14870).
  N-Acetyl-alpha-D-glucosamine 1-phosphate => UDP-N-acetyl-alpha-D-glucosamine. UTP + N-Acetyl-alpha-D-glucosamine 1-phosphate <=> Diphosphate + UDP-N-acetyl-alpha-D-glucosamine (R00416, EC 2.7.7.23). Catalysed by bifunctional UDP-N-acetylglucosamine pyrophosphorylase / glucosamine-1-phosphate N-acetyltransferase: glmU (HNY42_01610).

Modules complete in this genome
  UDP-ManNAcA biosynthesis, UDP-GlcNAc => UDP-ManNAcA (M01014)
